Tyrosine metabolism in Streptococcus agalactiae CCUG 47293
Subsystem of AGORA2 Streptococcus agalactiae CCUG 47293, a genome-scale metabolic model of Streptococcus agalactiae CCUG 47293, version 2.01. It holds 3 reactions and 9 genes.

- 3,4-Dihydroxymandelaldehyde + H+ + NADH <=> 3,4-Dihydroxyphenylethyleneglycol + NAD+ in the cytosol. 3, 4-Dihydroxyphenylethyleneglycol:NAD+ Oxidoreductase (EC 1.1.1.1), encoded by SAG0076_RS113925 or SAG0076_RS113920 or QOR44_RS07990 [WP_001200719.1].
- ATP + H+ + Protein tyrosine <=> Protein Tyrosine Phosphate + ADP in the cytosol. ATP:[protein]-L-tyrosine O-phosphotransferase (receptor-type), encoded by WP_001215135.1 or WP_000884290.1 or WP_000728124.1 or WP_000162286.1.
- 2-Oxoglutarate + L-tyrosine <=> 3-(4-hydroxyphenyl)pyruvate + L-glutamate in the cytosol. Tyrosine Transaminase (EC 2.6.1.1, 2.6.1.5, 2.6.1.57, 2.6.1.9), encoded by 1105268.3.1180_21.peg or 1105268.3.1360_18.peg.